# 2-Acyl-sn-glycero-3-phosphoglycerol (N-C14:1) metabolism (SMP0682514)

Organism: Capnocytophaga sputigena
Category: Metabolite Pathway / Metabolic
Propagated by homology from SMP0653534

## Description
The metabolism of 1-Acyl-sn-glycero-3-phosphoethanolamine compounds represents a tightly coordinated sequence of biosynthetic and degradative processes that connect lipid metabolism with central carbon pathways such as glycolysis. The pathway typically begins with the formation of glycerol 3-phosphate, generated through the NADPH-dependent reduction of dihydroxyacetone phosphate (DHAP) by glycerol-3-phosphate dehydrogenase, linking the lipid pathway to glycolytic intermediates. This glycerol 3-phosphate then serves as a foundational scaffold for phospholipid biosynthesis. In the first acylation step, glycerol-3-phosphate acyltransferase transfers an acyl group from a corresponding acyl-CoA (such as lauroyl-, myristoyl-, or palmitoyl-CoA) to the sn-1 position, producing a lysophosphatidic acid (LysoPA) species. A second acyl chain, typically unsaturated, is added at the sn-2 position by 1-acylglycerol-3-phosphate O-acyltransferase, forming a fully acylated phosphatidic acid (PA). This PA is then activated by CDP-diglyceride synthetase using cytidine triphosphate (CTP) to yield CDP-diacylglycerol (CDP-DG), a key intermediate in the biosynthesis of phospholipids. Through the action of phosphatidylserine synthase, L-serine is incorporated to form phosphatidylserine (PS), which is subsequently decarboxylated by phosphatidylserine decarboxylase to produce phosphatidylethanolamine (PE). This PE can then undergo N-acylation of its ethanolamine headgroup, catalyzed by phospholipase A1, which transfers an additional acyl group (often saturated) from an acyl-CoA to form 1-Acyl-sn-glycero-3-phosphoethanolamine (N-acyl-PE). At this point, the N-acyl-PE molecule may function as a membrane-associated signaling or structural lipid. However, it can also be routed back into central metabolism. Glycerophosphoryl diester phosphodiesterase hydrolyzes the compound to yield 1-acyl-sn-glycerol 3-phosphate, ethanolamine, and a proton. The liberated ethanolamine is further catabolized by ethanolamine ammonia-lyase, which converts it into acetaldehyde and ammonia. Acetaldehyde is then oxidized by acetaldehyde dehydrogenase in the presence of NAD⁺ and Coenzyme A to form acetyl-CoA, a core metabolic intermediate that feeds directly into the TCA cycle or glycolysis via the acetyl-CoA.